# Cardiolipin Biosynthesis CL(a-13:0/i-20:0/i-18:0/i-21:0)[rac] (PW555205)

Organism: Mus musculus
Category: Metabolic
Propagated by homology from PW498950

## Description
Cardiolipin (CL) is an important component of the inner mitochondrial membrane where it constitutes about 20% of the total lipid composition. It is essential for the optimal function of numerous enzymes that are involved in mitochondrial energy metabolism (Wikipedia). Cardiolipin biosynthesis occurs mainly in the mitochondria, but there also exists an alternative synthesis route for CDP-diacylglycerol that takes place in the endoplasmic reticulum. This second route may supplement this pathway. All membrane-localized enzymes are coloured dark green in the image. First, dihydroxyacetone phosphate (or glycerone phosphate) from glycolysis is used by the cytosolic enzyme glycerol-3-phosphate dehydrogenase [NAD(+)] to synthesize sn-glycerol 3-phosphate. Second, the mitochondrial outer membrane enzyme glycerol-3-phosphate acyltransferase esterifies an acyl-group to the sn-1 position of sn-glycerol 3-phosphate to form 1-acyl-sn-glycerol 3-phosphate (lysophosphatidic acid or LPA). Third, the enzyme 1-acyl-sn-glycerol-3-phosphate acyltransferase converts LPA into phosphatidic acid (PA or 1,2-diacyl-sn-glycerol 3-phosphate) by esterifying an acyl-group to the sn-2 position of the glycerol backbone. PA is then transferred to the inner mitochondrial membrane to continue cardiolipin synthesis. Fourth, magnesium-dependent phosphatidate cytidylyltransferase catalyzes the conversion of PA into CDP-diacylglycerol. Fifth, CDP-diacylglycerol--glycerol-3-phosphate 3-phosphatidyltransferase synthesizes phosphatidylglycerophosphate (PGP). Sixth, phosphatidylglycerophosphatase and protein-tyrosine phosphatase dephosphorylates PGP to form phosphatidylglycerol (PG). Last, cardiolipin synthase catalyzes the synthesis of cardiolipin by transferring a phosphatidyl group from a second CDP-diacylglycerol to PG. It requires a divalent metal cation cofactor.

## Reactions among these elements
1. Dihydroxyacetone phosphate + NADH => Glycerol 3-phosphate + NAD; enzyme: Glycerol-3-phosphate dehydrogenase [NAD(+)], cytoplasmic (Gpd1)
2. Anteisotridecanoyl-CoA + Glycerol 3-phosphate => Coenzyme A + LysoPA(a-13:0/0:0); enzyme: Glycerol-3-phosphate acyltransferase
3. LysoPA(a-13:0/0:0) + Isoeicosanoyl-CoA => PA(a-13:0/i-20:0) + Coenzyme A; enzyme: 1-Acyl-sn-glycerol-3-phosphate acyltransferase epsilon
4. Cytidine triphosphate + PA(a-13:0/i-20:0) => Pyrophosphate + CDP-DG(a-13:0/i-20:0); enzyme: Phosphatidate cytidylyltransferase 2
5. CDP-DG(a-13:0/i-20:0) + Glycerol 3-phosphate => PGP(a-13:0/i-20:0) + Cytidine monophosphate; enzyme: CDP-diacylglycerol--glycerol-3-phosphate 3-phosphatidyltransferase, mitochondrial

## Proteins
Glycerol-3-phosphate dehydrogenase [NAD(+)], cytoplasmic (Gpd1, P13707); Glycerol-3-phosphate dehydrogenase [NAD(+)], cytoplasmic (Gpd1, Q5DTS5); 1-Acyl-sn-glycerol-3-phosphate acyltransferase epsilon (Agpat5, Q9D1E8); 1-acyl-sn-glycerol-3-phosphate acyltransferase epsilon (Agpat5, Q8CGN6); Phosphatidate cytidylyltransferase 2 (Cds2, Q99L43); Phosphatidate cytidylyltransferase 2 (Cds2, Q6NSU1); CDP-diacylglycerol--glycerol-3-phosphate 3-phosphatidyltransferase, mitochondrial (Pgs1, Q8BHF7); CDP-diacylglycerol--glycerol-3-phosphate 3-phosphatidyltransferase, mitochondrial (Pgs1, Q8R4R7); Phosphatidylglycerophosphatase and protein-tyrosine phosphatase 1 (Ptpmt1, Q66GT5); Phosphatidylglycerophosphatase and protein-tyrosine phosphatase 1 (Ptpmt1, Q9D622); Glycerol-3-phosphate acyltransferase; Cardiolipin synthase

## Genes in the diagram
Gpam, Crls1

## Metabolites
Anteisotridecanoyl-CoA; CDP-DG(a-13:0/i-20:0); CDP-DG(i-18:0/i-21:0); Coenzyme A; Cytidine monophosphate; Cytidine triphosphate; Dihydroxyacetone phosphate; Glycerol 3-phosphate; Hydrogen Ion; Isoeicosanoyl-CoA; LysoPA(a-13:0/0:0); NAD; NADH; PA(a-13:0/i-20:0); PG(16:0/16:0); PGP(a-13:0/i-20:0); Phosphate; Pyrophosphate; Water